One subsystem of Gut microbiome atlas model msp_0546, a genome-scale metabolic model of [Clostridium] sp. CAG:245 & CIM:MAG 941 (metagenomic species pangenome msp_0546): 16 reactions.
The model file names no subsystems; reactions are grouped by the subsystem or pathway that their identifiers have in BiGG, VMH, KEGG or MetaCyc, so a group may be only a fragment of its pathway.

- 2-Phospho-D-glycerate <=> H2O + Phosphoenolpyruvate in the cytosol. 2-Phospho-D-glycerate hydro-lyase (EC 4.2.1.11), no gene assigned.
- ADP + Phosphoenolpyruvate => ATP + Pyruvate in the cytosol. ATP:pyruvate O2-phosphotransferase (EC 2.7.1.40), no gene assigned.
- Pyruvate + TPP + H+ => CO2 + 2-Hydroxyethyl-ThPP in the cytosol. pyruvate:thiamin diphosphate acetaldehydetransferase (EC 1.2.4.1, 2.2.1.6, 4.1.1.1), no gene assigned.
- CoA + Pyruvate + 2 Oxidizedferredoxin => CO2 + Acetyl-CoA + 2 H+ + 2 Reducedferredoxin in the cytosol. pyruvate:ferredoxin 2-oxidoreductase (CoA-acetylating) (EC 1.2.7.1), no gene assigned.
- Acetyl-CoA + Dihydrolipoamide <=> CoA + S-Acetyldihydrolipoamide in the cytosol. acetyl-CoA:enzyme N6-(dihydrolipoyl)lysine S-acetyltransferase (EC 2.3.1.12), no gene assigned.
- NAD + Ethanol <=> NADH + H+ + Acetaldehyde in the cytosol. Ethanol:NAD+ oxidoreductase (EC 1.1.1.1, 1.1.1.71), no gene assigned.
- Glucose-1-phosphate <=> D-glucose-6-phosphate in the cytosol. alpha-D-Glucose 1-phosphate 1,6-phosphomutase (EC 5.4.2.2, 5.4.2.5), no gene assigned.
- D-glucose-6-phosphate <=> beta-D-Glucose 6-phosphate in the cytosol. alpha-D-Glucose 6-phosphate ketol-isomerase (EC 5.1.3.15, 5.3.1.9), no gene assigned.
- beta-D-Glucose 6-phosphate <=> D-fructose-6-phosphate in the cytosol. beta-D-Glucose 6-phosphate ketol-isomerase (EC 5.3.1.9), no gene assigned.
- Glyceraldehyde3-phosphate <=> Glycerone-phosphate in the cytosol. D-Glyceraldehyde-3-phosphate ketol-isomerase (EC 5.3.1.1), no gene assigned.
- NAD + Phosphate + Glyceraldehyde3-phosphate <=> NADH + 1,3-Bisphospho-D-glycerate in the cytosol. D-Glyceraldehyde-3-phosphate:NAD+ oxidoreductase(phosphorylating) (EC 1.2.1.12, 1.2.1.13, 1.2.1.59), no gene assigned.
- ADP + 1,3-Bisphospho-D-glycerate => ATP + H+ + 3-Phosphoglycerate in the cytosol. ATP:3-phospho-D-glycerate 1-phosphotransferase (EC 2.7.2.3), no gene assigned.
- 2-Phospho-D-glycerate <=> 3-Phosphoglycerate in the cytosol. 2-Phospho-D-glycerate 2,3-phosphomutase (EC 5.4.2.1, 5.4.2.4), no gene assigned.
- D-Glucose <=> beta-D-Glucose in the cytosol. alpha-D-Glucose 1-epimerase (EC 5.1.3.3), no gene assigned.
- ATP + beta-D-Glucose => ADP + beta-D-Glucose 6-phosphate in the cytosol. ATP:D-glucose 6-phosphotransferase (EC 2.7.1.1, 2.7.1.2), no gene assigned.
- D-Glucose + H+ + Protein N-pros-phosphohistidine => D-glucose-6-phosphate + Protein histidine in the cytosol. Protein-N(pai)-phosphohistidine:sugar N(pai)-phosphotransferase (EC 2.7.1.69), no gene assigned.

Subsystem: Glycolysis / Gluconeogenesis